bin26.mdl (vicru93/Community-scale-metabolic-modelling-in-AD): Histidine metabolism
Organism: an organism or community that the file does not name
15 reactions and 11 genes.
The model file names no subsystems; reactions are grouped by the subsystem or pathway that their identifiers have in BiGG, VMH, KEGG or MetaCyc, so a group may be only a fragment of its pathway.

- H2O + H+ + 4-Imidazolone-5-propanoate => N-Formimino-L-glutamate in the cytosol. 4-imidazolone-5-propanoate amidohydrolase (EC 3.5.2.7), encoded by bin26.fa_assembly.RAST.CDS.425_mRNA and bin26.fa_assembly.RAST.CDS.425.
- L-Glutamate + 5-Formiminotetrahydrofolate <=> Tetrahydrofolate + N-Formimino-L-glutamate in the cytosol. 5-Formiminotetrahydrofolate:L-glutamate N-formiminotransferase (EC 2.1.2.5), encoded by bin26.fa_assembly.RAST.CDS.229 or bin26.fa_assembly.RAST.CDS.229.
- H2O + NAD + Imidazole acetaldehyde => NADH + 2 H+ + 4-Imidazoleacetate in the cytosol. Imidazole acetaldehyde:NAD+ oxidoreductase (EC 1.2.1.3), encoded by bin26.fa_assembly.RAST.CDS.1572 and bin26.fa_assembly.RAST.CDS.1572_mRNA.
- H+ + 4-Imidazolone-5-propanoate <=> H2O + Urocanate in the cytosol. 4,5-Dihydro-4-oxo-5-imidazolepropanoate hydro-lyase (EC 4.2.1.49), encoded by bin26.fa_assembly.RAST.CDS.952 and bin26.fa_assembly.RAST.CDS.952_mRNA.
- ATP + PRPP => Phosphoribosyl-ATP + PPi + H+ in the cytosol. 1-(5-phospho-D-ribosyl)-ATP:diphosphate phospho-alpha-D-ribosyl-transferase (EC 2.4.2.17), no gene assigned.
- H2O + Phosphoribosyl-ATP => PPi + 2 H+ + Phosphoribosyl-AMP in the cytosol. Phosphoribosyl-ATP pyrophosphohydrolase (EC 3.6.1.31), no gene assigned.
- Phosphoribosyl-AMP + H2O => phosphoribosylformiminoaicar-phosphate in the cytosol. 1-(5-phospho-D-ribosyl)-AMP 1,6-hydrolase (EC 3.5.4.19), no gene assigned.
- H+ + phosphoribosylformiminoaicar-phosphate => phosphoribulosylformimino-AICAR-phosphate in the cytosol. N-(5'-Phospho-D-ribosylformimino)-5-amino-1- (5''-phospho-D-ribosyl)-4-imidazolecarboxamide ketol-isomerase (EC 5.3.1.16), no gene assigned.
- L-Glutamine + phosphoribulosylformimino-AICAR-phosphate => D-erythro-imidazol-glycerol-phosphate + L-Glutamate + 2 H+ + AICAR in the cytosol. Imidazole-glycerol-3-phosphate synthase (EC 4.1.3.-, 4.3.2.10, 2.4.2.-), no gene assigned.
- imidazole acetol-phosphate + L-Glutamate => L-histidinol-phosphate + 2-Oxoglutarate in the cytosol. 5-Amino-2-oxopentanoate:2-oxoglutarate aminotransferase (EC 2.6.1.9), no gene assigned.
- H2O + L-histidinol-phosphate => L-Histidinol + Phosphate in the cytosol. L-Histidinol-phosphate phosphohydrolase (EC 3.1.3.15), no gene assigned.
- NAD + L-Histidinol => L-Histidinal + NADH + H+ in the cytosol. L-Histidinol:NAD+ oxidoreductase (EC 1.1.1.23), no gene assigned.
- H2O + NAD + L-Histidinal => NADH + 2 H+ + L-Histidine in the cytosol. L-Histidinal:NAD+ oxidoreductase (EC 1.1.1.23), no gene assigned.
- L-Histidine => NH3 + Urocanate in the cytosol. L-histidine ammonia-lyase (urocanate-forming) (EC 4.3.1.3), encoded by bin26.fa_assembly.RAST.CDS.920_mRNA and bin26.fa_assembly.RAST.CDS.1560 and bin26.fa_assembly.RAST.CDS.920 and bin26.fa_assembly.RAST.CDS.1560_mRNA.
- D-erythro-imidazol-glycerol-phosphate => H2O + imidazole acetol-phosphate in the cytosol. D-erythro-1-(Imidazol-4-yl)glycerol 3-phosphate hydro-lyase (EC 4.2.1.19), no gene assigned.

Genes: bin26.fa_assembly.RAST.CDS.920_mRNA, bin26.fa_assembly.RAST.CDS.1560, bin26.fa_assembly.RAST.CDS.920, bin26.fa_assembly.RAST.CDS.1560_mRNA, bin26.fa_assembly.RAST.CDS.425_mRNA, bin26.fa_assembly.RAST.CDS.425, bin26.fa_assembly.RAST.CDS.1572, bin26.fa_assembly.RAST.CDS.1572_mRNA, bin26.fa_assembly.RAST.CDS.952, bin26.fa_assembly.RAST.CDS.952_mRNA, bin26.fa_assembly.RAST.CDS.229